Pyruvate metabolism in Enterococcus faecalis B1851
Subsystem of AGORA2 Enterococcus faecalis B1851, a genome-scale metabolic model of Enterococcus faecalis B1851, version 2.01. It holds 17 reactions and 23 genes.

- Acetaldehyde + CoA + NAD+ <=> Acetyl-CoA + H+ + NADH in the cytosol. acetaldehyde dehydrogenase (acetylating) (EC 1.2.1.10), encoded by SO5_RS08965 or SO5_RS12550. MetaNetX MNXR353.
- Acetyl-CoA + Carboxybiotin-carboxyl-carrier protein => Holocarboxylase (biotin covalent bound to Lys residue of apoC) + Malonyl-CoA in the cytosol. Acetyl-CoA:carbon-dioxide ligase (ADP-forming) (EC 6.4.1.2), encoded by SO5_RS18065 and SO5_RS18060. MetaNetX MNXR48676.
- Acetyl-CoA + CO2 + Reduced ferredoxin <=> CoA + Oxidized ferredoxin + H+ + Pyruvate in the cytosol. Pyruvate-flavodoxin oxidoreductase (EC 1.2.7.-) (EC 1.2.7.1), encoded by SO5_RS16585 or SO5_RS15100. MetaNetX MNXR84837.
- CoA + Pyruvate => Acetyl-CoA + Formate in the cytosol. pyruvate formate lyase (EC 2.3.1.54), encoded by SO5_RS12495 or SO5_RS12490. MetaNetX MNXR4175.
- Acetyl-CoA + phosphate <=> Acetyl phosphate + CoA in the cytosol. phosphotransacetylase (EC 2.3.1.8), encoded by SO5_RS09210. MetaNetX MNXR4502.
- Acetate + ATP <=> Acetyl phosphate + ADP in the cytosol. acetate kinase (EC 2.7.2.1), encoded by SO5_RS14225. MetaNetX MNXR390.
- D-Glyceraldehyde + H+ + NADH <=> Glycerol + NAD+ in the cytosol. alcohol dehydrogenase (glycerol) (EC 1.1.1.1), encoded by SO5_RS08965 or SO5_RS12595 or SO5_RS13490. MetaNetX MNXR68334.
- butanol + NAD+ <=> Butanal + H+ + NADH in the cytosol. alcohol dehydrogenase (butanol) (EC 1.1.1.-), encoded by unknown gene and SO5_RS04905. MetaNetX MNXR15352.
- glycerone + Phosphoenolpyruvate => Dihydroxyacetone phosphate + Pyruvate in the cytosol. Dihydroxyacetone phosphotransferase (EC 2.7.1.121), encoded by SO5_RS11280 or SO5_RS11280 or SO5_RS11290 or SO5_RS11285. MetaNetX MNXR1539.
- Dihydroxyacetone phosphate => methylglyoxal + phosphate in the cytosol. Methylglyoxal Synthase (EC 4.2.3.3), encoded by SO5_RS09160. Rhea 17940; KEGG R01016; MetaNetX MNXR101551.
- Reduced glutathione + methylglyoxal => (R)-S-lactoylglutathionate(1-) in the cytosol. Lactoylglutathione Lyase (EC 4.4.1.5), encoded by SO5_RS10205. Rhea 19072; KEGG R02530; MetaNetX MNXR100355.
- H2O + (R)-S-lactoylglutathionate(1-) => Reduced glutathione + H+ + D-lactate in the cytosol. Hydroxyacylglutathione Hydrolase (EC 3.1.2.6), encoded by SO5_RS16145. Rhea 25248; KEGG R01736; MetaNetX MNXR100353.
- H2O + (S)-lactaldehyde + NAD+ => 2 H+ + L-lactate + NADH in the cytosol. Lactaldehyde Dehydrogenase (EC 1.2.1.22), encoded by SO5_RS05185. Rhea 14280; KEGG R01446; MetaNetX MNXR101018.
- 2 Ferricytochrome c + L-lactate => 2 Ferrocytochrome C + 2 H+ + Pyruvate in the cytosol. L-Lactate dehydrogenase, irreversible, encoded by SO5_RS05190 or SO5_RS07750.
- L-lactate + Ubiquinone-8 => Pyruvate + Ubiquinol-8 in the cytosol. L-Lactate dehydrogenase (ubiquinone) (EC 1.1.2.3), encoded by SO5_RS07750 or SO5_RS05190. MetaNetX MNXR55668.
- L-lactate + Menaquinone 8 => Menaquinol 8 + Pyruvate in the cytosol. L-Lactate dehydrogenase (menaquinone) (EC 1.1.2.3), encoded by SO5_RS07750 or SO5_RS05190. MetaNetX MNXR69304.
- L-malate + NADP+ => CO2 + NADPH + Pyruvate in the cytosol. Malic Enzyme (NADP) (EC 1.1.1.40), encoded by SO5_RS10530. Rhea 18256; KEGG R00216; MetaNetX MNXR101443.